# 2-Oxocarboxylic acid metabolism - Hydrogenobaculum sp. HO
KEGG pathway hho01210
Organism: Hydrogenobaculum sp. HO (Prokaryotes > Bacteria > Aquificota > Hydrogenobaculum)
The steps and any description are KEGG's general ones. This genome's genes are matched to them by orthology.
Class: Pathway map

Valine/isoleucine biosynthesis, pyruvate => valine / 2-oxobutanoate => isoleucine (module M00019, complete in this genome):
1) Pyruvate => (S)-2-Acetolactate. (S)-2-Acetolactate + CO2 <=> 2 Pyruvate (R00226, EC 2.2.1.6). Catalysed by acetolactate synthase I/II/III large subunit: HydHO_1202; acetolactate synthase I/III small subunit: HydHO_1201.
2) (S)-2-Acetolactate <=> 3-Hydroxy-3-methyl-2-oxobutanoic acid (R05071, EC 1.1.1.86). Catalysed by ketol-acid reductoisomerase: HydHO_0066.
3) 3-Hydroxy-3-methyl-2-oxobutanoic acid => (R)-2,3-Dihydroxy-3-methylbutanoate. (R)-2,3-Dihydroxy-3-methylbutanoate + NADP+ <=> 3-Hydroxy-3-methyl-2-oxobutanoic acid + NADPH + H+ (R04440, EC 1.1.1.86). Catalysed by ketol-acid reductoisomerase: HydHO_0066.
* Alternative to steps 2-3: (S)-2-Acetolactate => (R)-2,3-Dihydroxy-3-methylbutanoate. (R)-2,3-Dihydroxy-3-methylbutanoate + NADP+ <=> (S)-2-Acetolactate + NADPH + H+ (R04439, EC 1.1.1.86). Catalysed by ketol-acid reductoisomerase: HydHO_0066.
4) (R)-2,3-Dihydroxy-3-methylbutanoate => 3-Methyl-2-oxobutanoic acid. (R)-2,3-Dihydroxy-3-methylbutanoate <=> 3-Methyl-2-oxobutanoic acid + H2O (R04441, EC 4.2.1.9). Catalysed by dihydroxy-acid dehydratase: HydHO_0218.
5) 3-Methyl-2-oxobutanoic acid <=> L-Valine. L-Valine + 2-Oxoglutarate <=> 3-Methyl-2-oxobutanoic acid + L-Glutamate (R01214, EC 2.6.1.42). Catalysed by branched-chain amino acid aminotransferase: HydHO_1349.
6) New starting compound: 2-Oxobutanoate => (S)-2-Aceto-2-hydroxybutanoate. Pyruvate + 2-Oxobutanoate <=> (S)-2-Aceto-2-hydroxybutanoate + CO2 (R08648, EC 2.2.1.6). Catalysed by acetolactate synthase I/II/III large subunit: HydHO_1202; acetolactate synthase I/III small subunit: HydHO_1201.
7) (S)-2-Aceto-2-hydroxybutanoate <=> (R)-3-Hydroxy-3-methyl-2-oxopentanoate (R05069, EC 1.1.1.86). Catalysed by ketol-acid reductoisomerase: HydHO_0066.
8) (R)-3-Hydroxy-3-methyl-2-oxopentanoate => (R)-2,3-Dihydroxy-3-methylpentanoate. (R)-2,3-Dihydroxy-3-methylpentanoate + NADP+ <=> (R)-3-Hydroxy-3-methyl-2-oxopentanoate + NADPH + H+ (R05068, EC 1.1.1.86). Catalysed by ketol-acid reductoisomerase: HydHO_0066.
9) (R)-2,3-Dihydroxy-3-methylpentanoate => (S)-3-Methyl-2-oxopentanoic acid. (R)-2,3-Dihydroxy-3-methylpentanoate <=> (S)-3-Methyl-2-oxopentanoic acid + H2O (R05070, EC 4.2.1.9). Catalysed by dihydroxy-acid dehydratase: HydHO_0218.
10) (S)-3-Methyl-2-oxopentanoic acid <=> L-Isoleucine. L-Isoleucine + 2-Oxoglutarate <=> (S)-3-Methyl-2-oxopentanoic acid + L-Glutamate (R02199, EC 2.6.1.42). Catalysed by branched-chain amino acid aminotransferase: HydHO_1349.

Ornithine biosynthesis, glutamate => ornithine (module M00028, complete in this genome):
1) L-Glutamate => N-Acetyl-L-glutamate. Acetyl-CoA + L-Glutamate <=> CoA + N-Acetyl-L-glutamate (R00259, EC 2.3.1.1). Catalysed by amino-acid N-acetyltransferase: HydHO_1129; glutamate N-acetyltransferase / amino-acid N-acetyltransferase: HydHO_0480.
2) N-Acetyl-L-glutamate => N-Acetyl-L-glutamate 5-phosphate. ATP + N-Acetyl-L-glutamate <=> ADP + N-Acetyl-L-glutamate 5-phosphate (R02649, EC 2.7.2.8). Catalysed by acetylglutamate kinase: HydHO_0327.
3) N-Acetyl-L-glutamate 5-phosphate => N-Acetyl-L-glutamate 5-semialdehyde. N-Acetyl-L-glutamate 5-semialdehyde + Orthophosphate + NADP+ <=> N-Acetyl-L-glutamate 5-phosphate + NADPH + H+ (R03443, EC 1.2.1.38). Catalysed by N-acetyl-gamma-glutamyl-phosphate reductase: HydHO_0999.
4) N-Acetyl-L-glutamate 5-semialdehyde => N-Acetylornithine. N-Acetylornithine + 2-Oxoglutarate <=> N-Acetyl-L-glutamate 5-semialdehyde + L-Glutamate (R02283, EC 2.6.1.11). Catalysed by acetylornithine/N-succinyldiaminopimelate aminotransferase: HydHO_1354.
5) N-Acetylornithine => L-Ornithine. N-Acetylornithine + L-Glutamate <=> L-Ornithine + N-Acetyl-L-glutamate (R02282, EC 2.3.1.35). Catalysed by glutamate N-acetyltransferase / amino-acid N-acetyltransferase: HydHO_0480.

Leucine biosynthesis, 2-oxoisovalerate => 2-oxoisocaproate (module M00432, complete in this genome):
1) 3-Methyl-2-oxobutanoic acid + Acetyl-CoA => alpha-Isopropylmalate. alpha-Isopropylmalate + CoA <=> Acetyl-CoA + 3-Methyl-2-oxobutanoic acid + H2O (R01213, EC 2.3.3.13). Catalysed by 2-isopropylmalate synthase: HydHO_1183, HydHO_1203.
2) alpha-Isopropylmalate => (2R,3S)-3-Isopropylmalate. alpha-Isopropylmalate <=> 2-Isopropylmaleate + H2O (R03968, EC 4.2.1.33). Catalysed by 3-isopropylmalate/(R)-2-methylmalate dehydratase large subunit: HydHO_0508; 3-isopropylmalate/(R)-2-methylmalate dehydratase small subunit: HydHO_0434. Then: (2R,3S)-3-Isopropylmalate <=> 2-Isopropylmaleate + H2O (R04001, EC 4.2.1.33). Catalysed by 3-isopropylmalate/(R)-2-methylmalate dehydratase large subunit: HydHO_0508; 3-isopropylmalate/(R)-2-methylmalate dehydratase small subunit: HydHO_0434.
3) (2R,3S)-3-Isopropylmalate => 4-Methyl-2-oxopentanoate. (2R,3S)-3-Isopropylmalate + NAD+ <=> (2S)-2-Isopropyl-3-oxosuccinate + NADH + H+ (R04426, EC 1.1.1.85). Catalysed by 3-isopropylmalate dehydrogenase: HydHO_1250. Then: 4-Methyl-2-oxopentanoate + CO2 <=> (2S)-2-Isopropyl-3-oxosuccinate (R01652). Non-enzymatic.

Citrate cycle, first carbon oxidation, oxaloacetate => 2-oxoglutarate (module M00010, partly present):
1) Oxaloacetate + Acetyl-CoA => Citrate. Reaction R00351. No gene is listed for this step.
2) Citrate => Isocitrate. Citrate <=> cis-Aconitate + H2O (R01325, EC 4.2.1.3). Catalysed by aconitate hydratase: HydHO_0598. Then: Isocitrate <=> cis-Aconitate + H2O (R01900, EC 4.2.1.3). Catalysed by aconitate hydratase: HydHO_0598. Alternatively: Citrate <=> Isocitrate (R01324, EC 4.2.1.3). Catalysed by aconitate hydratase: HydHO_0598.
3) Isocitrate => 2-Oxoglutarate. Isocitrate + NADP+ <=> Oxalosuccinate + NADPH + H+ (R01899, EC 1.1.1.42). Catalysed by isocitrate dehydrogenase: HydHO_1413. Then: Oxalosuccinate <=> 2-Oxoglutarate + CO2 (R00268, EC 1.1.1.42). Catalysed by isocitrate dehydrogenase: HydHO_1413. Alternatively: Isocitrate + NADP+ <=> 2-Oxoglutarate + CO2 + NADPH + H+ (R00267, EC 1.1.1.42). Catalysed by isocitrate dehydrogenase: HydHO_1413.

Isoleucine biosynthesis, pyruvate => 2-oxobutanoate (module M00535, partly present):
1) Pyruvate => (R)-2-Methylmalate. Reaction R07399. No gene is listed for this step.
2) (R)-2-Methylmalate => 2-Methylmaleate. (R)-2-Methylmalate <=> 2-Methylmaleate + H2O (R03896, EC 4.2.1.35). Catalysed by 3-isopropylmalate/(R)-2-methylmalate dehydratase large subunit: HydHO_0508; 3-isopropylmalate/(R)-2-methylmalate dehydratase small subunit: HydHO_0434.
3) 2-Methylmaleate => D-erythro-3-Methylmalate. 2-Methylmaleate + H2O <=> D-erythro-3-Methylmalate (R03898, EC 4.2.1.35). Catalysed by 3-isopropylmalate/(R)-2-methylmalate dehydratase large subunit: HydHO_0508; 3-isopropylmalate/(R)-2-methylmalate dehydratase small subunit: HydHO_0434.
4) D-erythro-3-Methylmalate => 2-Oxobutanoate. 2-Oxobutanoate + CO2 + NADH + H+ <=> D-erythro-3-Methylmalate + NAD+ (R00994, EC 1.1.1.85). Catalysed by 3-isopropylmalate dehydrogenase: HydHO_1250.

Further reactions:
* L-Aspartate => 4-Phospho-L-aspartate. ATP + L-Aspartate <=> ADP + 4-Phospho-L-aspartate (R00480, EC 2.7.2.4). Catalysed by aspartate kinase: HydHO_0784.
* 4-Phospho-L-aspartate => L-Aspartate 4-semialdehyde. L-Aspartate 4-semialdehyde + Orthophosphate + NADP+ <=> 4-Phospho-L-aspartate + NADPH + H+ (R02291, EC 1.2.1.11). Catalysed by aspartate-semialdehyde dehydrogenase: HydHO_0391.
* Links 2-Oxoglutarate + L-Phenylalanine and L-Glutamate + Phenylpyruvate. L-Phenylalanine + 2-Oxoglutarate <=> Phenylpyruvate + L-Glutamate (R00694, EC 2.6.1.1). Catalysed by aspartate aminotransferase: HydHO_0419.
* Links 2-Oxoglutarate + L-Tyrosine and L-Glutamate + 3-(4-Hydroxyphenyl)pyruvate. L-Tyrosine + 2-Oxoglutarate <=> 3-(4-Hydroxyphenyl)pyruvate + L-Glutamate (R00734, EC 2.6.1.1). Catalysed by aspartate aminotransferase: HydHO_0419.
* 2-Oxoglutarate => Succinyl-CoA. 2 Reduced ferredoxin + Succinyl-CoA + CO2 + 2 H+ <=> 2 Oxidized ferredoxin + 2-Oxoglutarate + CoA (R01197, EC 1.2.7.11, 1.2.7.3). Catalysed by 2-oxoglutarate/2-oxoacid ferredoxin oxidoreductase subunit alpha: HydHO_0083, HydHO_1417; 2-oxoglutarate/2-oxoacid ferredoxin oxidoreductase subunit beta: HydHO_0525, HydHO_1418.
* 2-Oxoglutarate => Succinyl-CoA. 2-Oxoglutarate + CoA + NAD+ <=> Succinyl-CoA + CO2 + NADH + H+ (R08549, EC 1.2.1.105). Catalysed by dihydrolipoyl dehydrogenase: HydHO_0328, HydHO_1229.
* 2-Oxoadipate => Glutaryl-CoA. 2-Oxoadipate + CoA + NAD+ <=> Glutaryl-CoA + CO2 + NADH + H+ (R01933, EC 1.2.1.-). Catalysed by dihydrolipoyl dehydrogenase: HydHO_0328, HydHO_1229.
* Pyruvate => Acetyl-CoA. Pyruvate + CoA + NAD+ <=> Acetyl-CoA + CO2 + NADH + H+ (R00209, EC 1.2.1.104). Catalysed by dihydrolipoyl dehydrogenase: HydHO_0328, HydHO_1229.
* Pyruvate => Acetyl-CoA. 2 Reduced ferredoxin + Acetyl-CoA + CO2 + 2 H+ <=> 2 Oxidized ferredoxin + Pyruvate + CoA (R01196, EC 1.2.7.1, 1.2.7.11). Catalysed by pyruvate ferredoxin oxidoreductase alpha subunit: HydHO_0044, HydHO_1613; pyruvate ferredoxin oxidoreductase beta subunit: HydHO_0043, HydHO_1614; pyruvate ferredoxin oxidoreductase delta subunit: HydHO_0041, HydHO_1054; pyruvate ferredoxin oxidoreductase gamma subunit: HydHO_0042, HydHO_1615; 2-oxoglutarate/2-oxoacid ferredoxin oxidoreductase subunit alpha: HydHO_0083, HydHO_1417; 2-oxoglutarate/2-oxoacid ferredoxin oxidoreductase subunit beta: HydHO_0525, HydHO_1418.
* 3-Methyl-2-oxobutanoic acid => 2-Methylpropanoyl-CoA. 3-Methyl-2-oxobutanoic acid + CoA + NAD+ <=> 2-Methylpropanoyl-CoA + CO2 + NADH + H+ (R01210, EC 1.2.1.25). Catalysed by dihydrolipoyl dehydrogenase: HydHO_0328, HydHO_1229.
* 2-Oxobutanoate => Propanoyl-CoA. 2 Oxidized ferredoxin + 2-Oxobutanoate + CoA <=> 2 Reduced ferredoxin + Propanoyl-CoA + CO2 + 2 H+ (R01199, EC 1.2.7.1). Catalysed by pyruvate ferredoxin oxidoreductase alpha subunit: HydHO_0044, HydHO_1613; pyruvate ferredoxin oxidoreductase beta subunit: HydHO_0043, HydHO_1614; pyruvate ferredoxin oxidoreductase delta subunit: HydHO_0041, HydHO_1054; pyruvate ferredoxin oxidoreductase gamma subunit: HydHO_0042, HydHO_1615.
* 2-Oxobutanoate <=> (S)-2-Aminobutanoate. (S)-2-Aminobutanoate + 2-Oxoglutarate <=> 2-Oxobutanoate + L-Glutamate (R10991, EC 2.6.1.42). Catalysed by branched-chain amino acid aminotransferase: HydHO_1349.
* (S)-3-Methyl-2-oxopentanoic acid => (S)-2-Methylbutanoyl-CoA. (S)-3-Methyl-2-oxopentanoic acid + CoA + NAD+ <=> (S)-2-Methylbutanoyl-CoA + CO2 + NADH + H+ (R03171, EC 1.2.1.25). Catalysed by dihydrolipoyl dehydrogenase: HydHO_0328, HydHO_1229.
* Oxaloacetate <=> L-Aspartate. L-Aspartate + 2-Oxoglutarate <=> Oxaloacetate + L-Glutamate (R00355, EC 2.6.1.1). Catalysed by aspartate aminotransferase: HydHO_0419.
* alpha-Isopropylmalate => (2R,3S)-3-Isopropylmalate. (2R,3S)-3-Isopropylmalate <=> alpha-Isopropylmalate (R10170, EC 4.2.1.33). Catalysed by 3-isopropylmalate/(R)-2-methylmalate dehydratase large subunit: HydHO_0508; 3-isopropylmalate/(R)-2-methylmalate dehydratase small subunit: HydHO_0434.
* (2R,3S)-3-Isopropylmalate => 4-Methyl-2-oxopentanoate. (2R,3S)-3-Isopropylmalate + NAD+ <=> 4-Methyl-2-oxopentanoate + CO2 + NADH + H+ (R10052, EC 1.1.1.85). Catalysed by 3-isopropylmalate dehydrogenase: HydHO_1250.
* 4-Methyl-2-oxopentanoate <=> L-Leucine. L-Leucine + 2-Oxoglutarate <=> 4-Methyl-2-oxopentanoate + L-Glutamate (R01090, EC 2.6.1.42). Catalysed by branched-chain amino acid aminotransferase: HydHO_1349.
* 4-Methyl-2-oxopentanoate => 3-Methylbutanoyl-CoA. 4-Methyl-2-oxopentanoate + CoA + NAD+ <=> 3-Methylbutanoyl-CoA + CO2 + NADH + H+ (R01651, EC 1.2.1.25). Catalysed by dihydrolipoyl dehydrogenase: HydHO_0328, HydHO_1229.
* 2-(2'-Methylthio)ethylmalic acid <=> 3-(2'-Methylthio)ethylmalic acid (R08620, EC 4.2.1.170). Catalysed by 3-isopropylmalate/(R)-2-methylmalate dehydratase large subunit: HydHO_0508.
* Links 2-Oxo-5-methylthiopentanoic acid and Homomethionine. 2-Oxo-5-methylthiopentanoic acid + L-Amino acid <=> Homomethionine + 2-Oxo acid (R08622, EC 2.6.1.-). Catalysed by branched-chain amino acid aminotransferase: HydHO_1349.
* 2-(3'-Methylthio)propylmalic acid <=> 3-(3'-Methylthio)propylmalic acid (R08624, EC 4.2.1.170). Catalysed by 3-isopropylmalate/(R)-2-methylmalate dehydratase large subunit: HydHO_0508.
* Links 2-Oxo-6-methylthiohexanoic acid and Dihomomethionine. 2-Oxo-6-methylthiohexanoic acid + L-Amino acid <=> Dihomomethionine + 2-Oxo acid (R08626, EC 2.6.1.-). Catalysed by branched-chain amino acid aminotransferase: HydHO_1349.
* 2-(4'-Methylthio)butylmalic acid <=> 3-(4'-Methylthio)butylmalic acid (R08628, EC 4.2.1.170). Catalysed by 3-isopropylmalate/(R)-2-methylmalate dehydratase large subunit: HydHO_0508.
* 2-(5'-Methylthio)pentylmalic acid <=> 3-(5'-Methylthio)pentylmalic acid (R08634, EC 4.2.1.170). Catalysed by 3-isopropylmalate/(R)-2-methylmalate dehydratase large subunit: HydHO_0508.
* 2-(6'-Methylthio)hexylmalic acid <=> 3-(6'-Methylthio)hexylmalic acid (R08641, EC 4.2.1.170). Catalysed by 3-isopropylmalate/(R)-2-methylmalate dehydratase large subunit: HydHO_0508.
* 2-(7'-Methylthio)heptylmalic acid <=> 3-(7'-Methylthio)heptylmalic acid (R08645, EC 4.2.1.170). Catalysed by 3-isopropylmalate/(R)-2-methylmalate dehydratase large subunit: HydHO_0508.

Modules complete in this genome:
* Valine/isoleucine biosynthesis, pyruvate => valine / 2-oxobutanoate => isoleucine (M00019)
* Ornithine biosynthesis, glutamate => ornithine (M00028)
* Leucine biosynthesis, 2-oxoisovalerate => 2-oxoisocaproate (M00432)
* Pyruvate oxidation, pyruvate => acetyl-CoA (M00307)
